AGORA 1.03 Campylobacter upsaliensis JV21: Terpenoid backbone biosynthesis
Organism: Campylobacter upsaliensis JV21
10 reactions and 6 genes.

1. 1-deoxy-D-xylulose 5-phosphate synthase, EC 2.2.1.7
   Glyceraldehyde 3-phosphate + H+ + pyruvate => CO2 + 1-deoxy-D-xylulose 5-phosphate  (cytosol)
   Genes: 888826.3.peg.702

2. 1-deoxy-D-xylulose reductoisomerase, reversible
   1-deoxy-D-xylulose 5-phosphate + H+ + NADPH <=> 2-C-methyl-D-erythritol 4-phosphate + NADP+  (cytosol)
   Genes: 888826.3.peg.612

3. 2-C-methyl-D-erythritol 4-phosphate cytidylyltransferase, EC 2.7.7.60
   2-C-methyl-D-erythritol 4-phosphate + CTP + H+ => 4-(cytidine 5-diphospho)-2-C-methyl-D-erythritol + Diphosphate  (cytosol)
   Genes: 888826.3.peg.1539

4. 4-(cytidine 5-diphospho)-2-C-methyl-D-erythritol kinase, EC 2.7.1.148
   4-(cytidine 5-diphospho)-2-C-methyl-D-erythritol + ATP => 2-phospho-4-(cytidine 5-diphospho)-2-C-methyl-D-erythritol + ADP + H+  (cytosol)
   Genes: 888826.3.peg.498

5. 2-C-methyl-D-erythritol 2,4-cyclodiphosphate synthase, EC 4.6.1.12
   2-phospho-4-(cytidine 5-diphospho)-2-C-methyl-D-erythritol => 2-C-methyl-D-erythritol 2,4-cyclodiphosphate + CMP  (cytosol)
   Genes: 888826.3.peg.1539

6. 2C-methyl-D-erythritol 2,4 cyclodiphosphate dehydratase
   2-C-methyl-D-erythritol 2,4-cyclodiphosphate + NADH => 1-hydroxy-2-methyl-2-(E)-butenyl 4-diphosphate + H2O + NAD+  (cytosol)
   Genes: 888826.3.peg.684

7. 1-hydroxy-2-methyl-2-(E)-butenyl 4-diphosphate reductase (dmpp), EC 1.17.1.2
   1-hydroxy-2-methyl-2-(E)-butenyl 4-diphosphate + H+ + NADH => Dimethylallyl diphosphate + H2O + NAD+  (cytosol)
   Genes: 888826.3.peg.585

8. 4-hydroxy-3-methylbut-2-enyl diphosphate reductase (NADP), reversible
   1-hydroxy-2-methyl-2-(E)-butenyl 4-diphosphate + H+ + NADPH <=> Dimethylallyl diphosphate + H2O + NADP+  (cytosol)
   Genes: 888826.3.peg.585

9. 1-hydroxy-2-methyl-2-(E)-butenyl 4-diphosphate reductase (ipdp), EC 1.17.1.2
   1-hydroxy-2-methyl-2-(E)-butenyl 4-diphosphate + H+ + NADH => H2O + Isopentenyl diphosphate + NAD+  (cytosol)
   Genes: 888826.3.peg.585

10. isopentenyl-diphosphateNAD(P)+ oxidoreductase
   1-hydroxy-2-methyl-2-(E)-butenyl 4-diphosphate + H+ + NADPH => H2O + Isopentenyl diphosphate + NADP+  (cytosol)
   Genes: 888826.3.peg.585

Genes: 888826.3.peg.498, 888826.3.peg.585, 888826.3.peg.612, 888826.3.peg.702, 888826.3.peg.684, 888826.3.peg.1539